Glycine, serine and threonine metabolism in Yarrowia lipolytica CLIB122
Subsystem of iYali4_cobra (edkerk/YarrowiaLipolytica-GEM), a genome-scale metabolic model of Yarrowia lipolytica CLIB122. It holds 30 reactions and 23 genes.

- H2O + oxygen + aminoacetone -> ammonium + hydrogen peroxide + methylglyoxal in the cytoplasm. Aminoacetone:oxygen oxidoreductase(deaminating)(flavin-containing) (EC 1.4.3.4), no gene assigned.
- ATP + L-aspartate -> ADP + 4-phospho-L-aspartate in the cytoplasm. aspartate kinase (EC 2.7.2.4), encoded by YALI0D11704g.
- H+ + NADPH + 4-phospho-L-aspartate -> phosphate + NADP(+) + L-aspartate 4-semialdehyde in the cytoplasm. aspartate-semialdehyde dehydrogenase (EC 1.2.1.11), encoded by YALI0D13596g.
- H+ + NADPH + L-aspartate 4-semialdehyde -> NADP(+) + L-homoserine in the cytoplasm. homoserine dehydrogenase (NADP) (EC 1.1.1.3), encoded by YALI0D01089g.
- NADP(+) + L-allothreonine <-> H+ + NADPH + L-2-amino-3-oxobutanoate in the cytoplasm. L-allo-threonine dehydrogenase, encoded by YALI0C07414g.
- CoA + L-2-amino-3-oxobutanoate -> acetyl-CoA + L-glycine in the cytoplasm. glycine C-acetyltransferase (EC 2.3.1.29), no gene assigned.
- L-serine + THF <-> H2O + 5,10-methylenetetrahydrofolate + L-glycine in the cytoplasm. glycine hydroxymethyltransferase (EC 2.1.2.1), encoded by YALI0D22484g or YALI0E16346g.
- glyoxylate + L-serine <-> L-glycine + hydroxypyruvate in the cytoplasm. L-Serine:glyoxylate aminotransferase (EC 2.6.1.45), encoded by YALI0E16643g.
- pyruvate + L-serine <-> L-alanine + hydroxypyruvate in the cytoplasm. L-Serine:pyruvate aminotransferase (EC 2.6.1.51), encoded by YALI0E16643g.
- NADP(+) + L-serine -> H+ + NADPH + L-alpha-formylglycine in the cytoplasm. L-serine dehydrogenase (EC 1.1.1.276), encoded by YALI0C07414g.
- ATP + L-homoserine -> H+ + ADP + O-phospho-L-homoserine in the cytoplasm. homoserine kinase (EC 2.7.1.39), encoded by YALI0F13453g.
- H2O + O-phospho-L-homoserine -> phosphate + L-threonine in the cytoplasm. threonine synthase (EC 4.2.3.1), encoded by YALI0F23221g.
- L-threonine -> ammonium + 2-oxobutanoate in the cytoplasm. L-threonine deaminase (EC 4.3.1.19), encoded by YALI0E10307g.
- L-threonine -> acetaldehyde + L-glycine in the cytoplasm. threonine aldolase (EC 4.1.2.5), encoded by YALI0A21417g.
- THF + L-serine -> H2O + 5,10-methylenetetrahydrofolate + L-glycine in the mitochondrion. glycine hydroxymethyltransferase (EC 2.1.2.1), encoded by YALI0D22484g or YALI0E16346g.
- H+ + L-glycine + lipoamide -> CO2 + S(8)-aminomethyldihydrolipoamide in the mitochondrion. glycine-cleavage complex (lipoamide), encoded by YALI0E00242g and YALI0F02849g and YALI0D20768g and YALI0A09856g.
- THF + S(8)-aminomethyldihydrolipoamide -> 5,10-methylenetetrahydrofolate + ammonium + dihydrolipoamide in the mitochondrion. glycine-cleavage system (lipoamide), encoded by YALI0E00242g and YALI0F02849g and YALI0D20768g and YALI0A09856g.
- NAD + dihydrolipoamide -> H+ + NADH + lipoamide in the mitochondrion. glycine-cleavage complex (lipoamide), encoded by YALI0E00242g and YALI0F02849g and YALI0D20768g and YALI0A09856g.
- H+ + L-glycine + lipoylprotein -> CO2 + S(8)-aminomethyldihydrolipoylprotein in the mitochondrion. glycine-cleavage complex (lipoylprotein) (EC 1.4.4.2), encoded by YALI0A09856g.
- H+ + THF + S(8)-aminomethyldihydrolipoylprotein -> 5,10-methylenetetrahydrofolate + ammonium + dihydrolipoylprotein in the mitochondrion. glycine-cleavage complex (lipoylprotein) (EC 2.1.2.10), encoded by YALI0F02849g.
- NAD + dihydrolipoylprotein -> H+ + NADH + lipoylprotein in the mitochondrion. glycine-cleavage complex (lipoylprotein) (EC 1.8.1.4), encoded by YALI0D20768g.
- L-allothreonine -> acetaldehyde + L-glycine in the cytoplasm. L-allo-threonine aldolase (EC 4.1.2.5), encoded by YALI0A21417g.
- L-threonine -> 2-oxobutanoate + ammonium in the mitochondrion. L-threonine deaminase (EC 4.3.1.19), encoded by YALI0D02497g.
- NAD + 3-phosphoglycerate -> H+ + NADH + 3-phospho-hydroxypyruvate in the cytoplasm. phosphoglycerate dehydrogenase (EC 1.1.1.95), encoded by YALI0F09966g.
- L-glutamate + 3-phospho-hydroxypyruvate -> 2-oxoglutarate + 3-phospho-serine in the cytoplasm. phosphoserine transaminase (EC 2.6.1.52), encoded by YALI0F06468g.
- H2O + 3-phospho-serine -> phosphate + L-serine in the cytoplasm. phosphoserine phosphatase (L-serine) (EC 3.1.3.3), encoded by YALI0B20438g.
- L-homocysteine + L-serine -> H2O + L-cystathionine in the cytoplasm. cystathionine beta-synthase (EC 4.2.1.22), encoded by YALI0E09108g.
- H2O + L-cystathionine -> ammonium + 2-oxobutanoate + L-cysteine in the cytoplasm. cystathionine g-lyase (EC 4.4.1.1), encoded by YALI0D00605g or YALI0F05874g.
- L-serine -> pyruvate + ammonium in the cytoplasm. L-serine deaminase (EC 4.3.1.19), encoded by YALI0E10307g.
- L-serine <-> D-serine in the cytoplasm. serine racemase (EC 5.1.1.18), encoded by YALI0B19360g.

Genes: YALI0D11704g, YALI0D13596g, YALI0E09108g, YALI0D00605g, YALI0F05874g, YALI0D22484g, YALI0E16346g, YALI0E00242g, YALI0F02849g, YALI0D20768g, YALI0A09856g, YALI0D01089g, YALI0F13453g, YALI0A21417g, YALI0C07414g, YALI0E10307g, YALI0D02497g, YALI0F09966g, YALI0B20438g, YALI0F06468g, YALI0F23221g, YALI0E16643g, YALI0B19360g